Nicotinate and nicotinamide metabolism in Homo sapiens
Subsystem of blankName (saracardoso/Metabolic_Models), a genome-scale metabolic model of Homo sapiens. It holds 32 reactions and 48 genes.

reaction | equation | compartment | EC | gene rule | PMID
MAR00712 | isocitrate + NADP+ → AKG + CO2 + NADPH | peroxisome | 1.1.1.42 | IDH1 or IDH2 | 15173171, 10521434
MAR03992 | 2 ferricytochrome B5 + NADH → 2 ferrocytochrome B5 + H+ + NAD+ | cytosol | 1.6.2.2 | CYB5R4 or CYB5R3 or CYB5R1 or CYB5R2 or CYB5R5 | 2500149, 6841358, 7294831, 8143727 Closed in the default model.
MAR04228 | 3-hydroxyanthranilate + O2 → 2-amino-3-carboxymuconate semialdehyde + H+ | cytosol | 1.13.11.6 | HAAO | 12007609
MAR04263 | H2O + NAD+ → AMP + 2 H+ + nicotinamide D-ribonucleotide | cytosol | 3.6.1.22 | NUDT12 | - Closed in the default model.
MAR04259 | H2O + nicotinamide D-ribonucleotide → H+ + NH3 + nicotinate ribonucleotide | cytosol | 3.5.1.42 | - | 7021549 Closed in the default model.
MAR04252 | H2O + nicotinate ribonucleotide → nicotinate D-ribonucleoside + Pi | cytosol | 3.1.3.5 | ACP3 or NT5C2 or NT5C1A or NT5C3A or NT5C or NT5E or NT5C3B or RBAK or NT5C1B or NT5M or NT5C1B-RDH14 | 11690631, 17405878, 6284244, 7999131
MAR04253 | ATP + nicotinate D-ribonucleoside → ADP + H+ + nicotinate ribonucleotide | cytosol | - | NMRK2 or NMRK1 | -
MAR04254 | H+ + nicotinate + PRPP ⇌ nicotinate ribonucleotide + PPi | cytosol | 2.4.2.11 | NAPRT | 17604275
MAR04257 | ATP + H+ + nicotinate ribonucleotide ⇌ deamido-NAD + PPi | cytosol | 2.7.7.1, 2.7.7.18 | NMNAT2 or NMNAT3 or NMNAT1 | -
MAR04255 | deamido-NAD + H2O → AMP + 2 H+ + nicotinate ribonucleotide | cytosol | 3.6.1.22, 3.6.1.9 | NUDT12 or ENPP3 or ENPP1 | 11579996, 11946484 Closed in the default model.
MAR04260 | ATP + deamido-NAD + glutamine + H2O → AMP + glutamate + H+ + NAD+ + PPi | cytosol | 6.3.5.1 | NADSYN1 | 11947665, 12547821, 2107886
MAR04261 | ATP + deamido-NAD + NH3 → AMP + NAD+ + PPi | cytosol | 6.3.5.1 | NADSYN1 | -
MAR04662 | nicotinate D-ribonucleoside + Pi → H+ + nicotinate + ribose-1-phosphate | cytosol | 2.4.2.1 | PNP | 2301, 37803 Closed in the default model.
MAR08791 | H+ + nicotinamide + ribose-1-phosphate ⇌ nicotinamide ribonucleoside + Pi | cytosol | 2.4.2.1 | PNP | -
MAR04265 | ATP + nicotinamide ribonucleoside → ADP + H+ + nicotinamide D-ribonucleotide | cytosol | 2.7.1.22 | NMRK2 or NMRK1 | -
MAR04262 | nicotinamide D-ribonucleotide + PPi ⇌ H+ + nicotinamide + PRPP | cytosol | 2.4.2.12 | NAMPT | 12555668, 1443581, 14612543, 4344987, 6176238
MAR07676 | nicotinamide + SAM → 1-methylnicotinamide + SAH | cytosol | 2.1.1.1 | NNMT | -
MAR04251 | 2 H+ + PRPP + quinolinate → CO2 + nicotinate ribonucleotide + PPi | cytosol | 2.4.2.19 | QPRT | 17868694 Closed in the default model.
MAR04264 | H2O + nicotinamide D-ribonucleotide → nicotinamide ribonucleoside + Pi | cytosol | 3.1.3.5 | ACP3 or NT5C2 or NT5C1A or NT5C3A or NT5C or NT5E or NT5C3B or NT5C1B or NT5M or NT5C1B-RDH14 | - Closed in the default model.
Nicotinamide-Nucleotide Adenylyltransferase | ATP + H+ + nicotinamide D-ribonucleotide → NAD+ + PPi | cytosol | 2.7.4.6 | NMNAT2 or NMNAT3 | - Closed in the default model.
MAR04267 | ATP + H+ + nicotinamide D-ribonucleotide → NAD+ + PPi | mitochondria | 2.7.7.1 | NMNAT2 or NMNAT3 or NMNAT1 | - Closed in the default model.
MAR04269 | ATP + NAD+ → ADP + H+ + NADP+ | cytosol | 2.7.1.23 | NADK or NADK2 | 11594753
MAR04270 | H2O + NADP+ → NAD+ + Pi | cytosol | 3.1.3.2 | ACP3 or ACP5 or ACP4 or ACP1 or PXYLP1 or ACP6 or ACP7 | - Closed in the default model.
MAR04276 | ATP + H+ + nicotinate ribonucleotide → deamido-NAD + PPi | nucleus | 2.7.7.1 | NMNAT1 | - Closed in the default model.
MAR04278 | ATP + deamido-NAD + NH3 → AMP + NAD+ + PPi | nucleus | 6.3.5.1 | NADSYN1 | -
MAR07142 | H2O + NAD+ → ADP-ribose + H+ + nicotinamide | extracellular | 3.2.2.5 | CD38 or BST1 | - Closed in the default model.
MAR07143 | H2O + NAD+ → ADP-ribose + H+ + nicotinamide | cytosol | 3.2.2.5 | CD38 or BST1 | - Closed in the default model.
MAR07623 | [protein]-L-arginine + NAD+ → [protein]-omega-N-(ADP-D-ribosyl)-L-arginine + H+ + nicotinamide | cytosol | 2.4.2.31 | SIRT6 or ART4 or ART1 or ART3 or ART5 | -
MAR07625 | [protein]-L-arginine + H2O + NAD+ → [protein] + H+ + N(omega)-(ADP-D-ribosyl)-L-arginine + nicotinamide | cytosol | 2.4.2.31 | SIRT6 or ART4 or ART1 or ART3 or ART5 | -
MAR07627 | H2O + NADP+ → ADP-ribose-2-phosphate + H+ + nicotinamide | cytosol | 3.2.2.5 | CD38 or BST1 | - Closed in the default model.
MAR08788 | H2O + NADP+ → ADP-ribose-2-phosphate + H+ + nicotinamide | extracellular | 3.2.2.5 | CD38 or BST1 | -
MAR08790 | ATP + H+ + nicotinamide D-ribonucleotide → NAD+ + PPi | nucleus | 2.7.7.1 | NMNAT1 | - Closed in the default model.

Genes: IDH1, IDH2, CYB5R4, CYB5R3, CYB5R1, CYB5R2, CYB5R5, HAAO, QPRT, ACP3, NT5C2, NT5C1A, NT5C3A, NT5C, NT5E, NT5C3B, RBAK, NT5C1B, NT5M, NT5C1B-RDH14, NMRK2, NMRK1, NAPRT, NUDT12, ENPP3, ENPP1, NMNAT2, NMNAT3, NMNAT1, NADSYN1, NAMPT, NADK, NADK2, ACP5, ACP4, ACP1, PXYLP1, ACP6, ACP7, PNP, CD38, BST1, SIRT6, ART4, ART1, ART3, ART5, NNMT